A KEGG organism pathway
Organism: Staphylococcus aureus subsp. aureus 6850 (MSSA) (Prokaryotes > Bacteria > Bacilli > Staphylococcus) (part 3 of 6)
Derived from the reference map by orthology, which does not show that the pathway is active here.

[Reaction sequence 32 (genes listed for only part of it)]
(2) Malonyl-CoA <=> Malonyl-[acyl-carrier protein]. Malonyl-CoA + Acyl-carrier protein <=> CoA + Malonyl-[acyl-carrier protein] (R01626, EC 2.3.1.39). Catalysed by [acyl-carrier-protein] S-malonyltransferase: fabD (RSAU_001112).
(3) From the substrate of step 1: Acetyl-CoA <=> Acetyl-[acyl-carrier protein]. Reaction R01624. No gene is listed for this step.
(4) Acetyl-[acyl-carrier protein] + Malonyl-[acyl-carrier protein] <=> Acetoacetyl-[acp]. Reaction R04355 (fabF), as in step 1 of reaction sequence 1.
- Alternative to steps 3-4: Acetyl-CoA + Malonyl-[acyl-carrier protein] <=> Acetoacetyl-[acp]. Acetyl-CoA + Malonyl-[acyl-carrier protein] <=> Acetoacetyl-[acp] + CoA + CO2 (R10707, EC 2.3.1.180). Catalysed by 3-oxoacyl-[acyl-carrier-protein] synthase III: fabH (RSAU_000858).

[Reaction sequence 33]
(1) UDP-N-acetyl-alpha-D-glucosamine <=> UDP-2-acetamido-2,6-dideoxy-beta-L-arabino-hexos-4-ulose. UDP-N-acetyl-alpha-D-glucosamine <=> UDP-2-acetamido-2,6-dideoxy-beta-L-arabino-hexos-4-ulose + H2O (R09697, EC 4.2.1.115). Catalysed by UDP-N-acetylglucosamine 4,6-dehydratase: capE (RSAU_000107).
(2) UDP-2-acetamido-2,6-dideoxy-beta-L-arabino-hexos-4-ulose <=> UDP-2-acetamido-2,6-dideoxy-beta-L-lyxo-4-hexulose (R12553, EC 1.1.1.367). Catalysed by UDP-2-acetamido-2,6-beta-L-arabino-hexul-4-ose reductase: capF (RSAU_000108).
(3) UDP-2-acetamido-2,6-dideoxy-beta-L-lyxo-4-hexulose <=> UDP-2-acetamido-2,6-dideoxy-beta-L-talose. UDP-2-acetamido-2,6-dideoxy-beta-L-lyxo-4-hexulose + NADPH + H+ <=> UDP-2-acetamido-2,6-dideoxy-beta-L-talose + NADP+ (R12552, EC 1.1.1.367). Catalysed by UDP-2-acetamido-2,6-beta-L-arabino-hexul-4-ose reductase: capF.
(4) UDP-2-acetamido-2,6-dideoxy-beta-L-talose <=> UDP-N-acetyl-beta-L-fucosamine (R10676, EC 5.1.3.28). Catalysed by UDP-N-acetyl-L-fucosamine synthase: capG (RSAU_000109).

[Reaction sequence 34]
(1) L-Ornithine <=> L-Glutamate 5-semialdehyde. L-Ornithine + 2-Oxoglutarate <=> L-Glutamate 5-semialdehyde + L-Glutamate (R00667, EC 2.6.1.13). Catalysed by ornithine--oxo-acid transaminase: rocD1 (RSAU_000136), rocD2 (RSAU_000834).
(2) L-Glutamate 5-semialdehyde <=> (S)-1-Pyrroline-5-carboxylate. L-Glutamate 5-semialdehyde <=> (S)-1-Pyrroline-5-carboxylate + H2O (R03314). Non-enzymatic.
(3) (S)-1-Pyrroline-5-carboxylate <=> L-Proline. L-Proline + NAD+ <=> (S)-1-Pyrroline-5-carboxylate + NADH + H+ (R01248, EC 1.5.1.2). Catalysed by pyrroline-5-carboxylate reductase: proC (RSAU_001370). Alternatively: L-Proline + NADP+ <=> (S)-1-Pyrroline-5-carboxylate + NADPH + H+ (R01251, EC 1.5.1.2). Catalysed by pyrroline-5-carboxylate reductase: proC.
(4) L-Proline <=> (S)-1-Pyrroline-5-carboxylate. L-Proline + Quinone <=> (S)-1-Pyrroline-5-carboxylate + Hydroquinone (R01253, EC 1.5.5.2). Catalysed by proline dehydrogenase: putA (RSAU_001621).

[Reaction sequence 35]
(1) 5-(2-Hydroxyethyl)-4-methylthiazole <=> 4-Methyl-5-(2-phosphooxyethyl)thiazole. ATP + 5-(2-Hydroxyethyl)-4-methylthiazole <=> ADP + 4-Methyl-5-(2-phosphooxyethyl)thiazole (R04448, EC 2.7.1.50). Catalysed by hydroxyethylthiazole kinase: thiM (RSAU_001931).
(2) New starting compound: 4-Amino-5-hydroxymethyl-2-methylpyrimidine <=> 4-Amino-2-methyl-5-(phosphooxymethyl)pyrimidine. ATP + 4-Amino-5-hydroxymethyl-2-methylpyrimidine <=> ADP + 4-Amino-2-methyl-5-(phosphooxymethyl)pyrimidine (R03471, EC 2.7.1.49). Catalysed by hydroxymethylpyrimidine/phosphomethylpyrimidine kinase: thiD (RSAU_001932).
(3) 4-Amino-2-methyl-5-(phosphooxymethyl)pyrimidine <=> 4-Amino-5-hydroxymethyl-2-methylpyrimidine diphosphate. ATP + 4-Amino-2-methyl-5-(phosphooxymethyl)pyrimidine <=> ADP + 4-Amino-5-hydroxymethyl-2-methylpyrimidine diphosphate (R04509, EC 2.7.4.7). Catalysed by hydroxymethylpyrimidine/phosphomethylpyrimidine kinase: thiD.
(4) 4-Amino-5-hydroxymethyl-2-methylpyrimidine diphosphate + 4-Methyl-5-(2-phosphooxyethyl)thiazole <=> Thiamin monophosphate. 4-Amino-5-hydroxymethyl-2-methylpyrimidine diphosphate + 4-Methyl-5-(2-phosphooxyethyl)thiazole <=> Diphosphate + Thiamin monophosphate (R03223, EC 2.5.1.3). Catalysed by thiamine-phosphate pyrophosphorylase: thiE (RSAU_001930).

[Reaction sequence 36]
(1) Dimethylallyl diphosphate + Isopentenyl diphosphate <=> Geranyl diphosphate. Dimethylallyl diphosphate + Isopentenyl diphosphate <=> Diphosphate + Geranyl diphosphate (R01658, EC 2.5.1.1). Catalysed by geranylgeranyl diphosphate synthase, type II: ispA (RSAU_001388).
(2) Geranyl diphosphate + Isopentenyl diphosphate <=> trans,trans-Farnesyl diphosphate. Geranyl diphosphate + Isopentenyl diphosphate <=> Diphosphate + trans,trans-Farnesyl diphosphate (R02003, EC 2.5.1.10). Catalysed by geranylgeranyl diphosphate synthase, type II: ispA.
(3) trans,trans-Farnesyl diphosphate + Isopentenyl diphosphate <=> Geranylgeranyl diphosphate. trans,trans-Farnesyl diphosphate + Isopentenyl diphosphate <=> Diphosphate + Geranylgeranyl diphosphate (R02061, EC 2.5.1.29). Catalysed by geranylgeranyl diphosphate synthase, type II: ispA.

[Reaction sequence 37]
(1) alpha-D-Glucose <=> alpha-D-Glucose 6-phosphate. Reaction R01786 (glkA), as in step 1 of reaction sequence 7.
(2) alpha-D-Glucose 6-phosphate <=> D-Glucose 1-phosphate. D-Glucose 1-phosphate <=> alpha-D-Glucose 6-phosphate (R00959, EC 5.4.2.2). Catalysed by phosphoglucomutase: RSAU_002334.
(3) D-Glucose 1-phosphate <=> UDP-glucose. UTP + D-Glucose 1-phosphate <=> Diphosphate + UDP-glucose (R00289, EC 2.7.7.9). Catalysed by UTP--glucose-1-phosphate uridylyltransferase: galU (RSAU_002339).

[Reaction sequence 38]
(1) Choline <=> Betaine aldehyde. Choline + Acceptor <=> Betaine aldehyde + Reduced acceptor (R01025, EC 1.1.99.1). Catalysed by choline dehydrogenase: cdh (RSAU_002452).
(2) Betaine aldehyde <=> Betaine. Betaine aldehyde + NAD+ + H2O <=> Betaine + NADH + 2 H+ (R02565, EC 1.2.1.8). Catalysed by betaine-aldehyde dehydrogenase: gbsA (RSAU_002453). Alternatively: Betaine aldehyde + NADP+ + H2O <=> Betaine + NADPH + 2 H+ (R02566, EC 1.2.1.8). Catalysed by betaine-aldehyde dehydrogenase: gbsA.

[Reaction sequence 39]
(1) Pyruvate + Thiamin diphosphate => 2-(alpha-Hydroxyethyl)thiamine diphosphate. Pyruvate + Thiamin diphosphate <=> 2-(alpha-Hydroxyethyl)thiamine diphosphate + CO2 (R00014, EC 1.2.4.1, 2.2.1.6). Catalysed by pyruvate dehydrogenase E1 component subunit alpha: pdhA (RSAU_000978); pyruvate dehydrogenase E1 component subunit beta: pdhB (RSAU_000979); acetolactate synthase I/II/III large subunit: ilvB, budB; acetolactate synthase I/III small subunit: ilvH.
(2) 2-(alpha-Hydroxyethyl)thiamine diphosphate + Enzyme N6-(lipoyl)lysine <=> [Dihydrolipoyllysine-residue acetyltransferase] S-acetyldihydrolipoyllysine + Thiamin diphosphate (R03270, EC 1.2.4.1). Catalysed by pyruvate dehydrogenase E1 component subunit alpha: pdhA; pyruvate dehydrogenase E1 component subunit beta: pdhB.
(3) [Dihydrolipoyllysine-residue acetyltransferase] S-acetyldihydrolipoyllysine => Acetyl-CoA + Enzyme N6-(dihydrolipoyl)lysine. Acetyl-CoA + Enzyme N6-(dihydrolipoyl)lysine <=> CoA + [Dihydrolipoyllysine-residue acetyltransferase] S-acetyldihydrolipoyllysine (R02569, EC 2.3.1.12). Catalysed by pyruvate dehydrogenase E2 component (dihydrolipoyllysine-residue acetyltransferase): pdhC (RSAU_000980).
- Alternative to steps 1-3: Pyruvate <=> Acetyl-CoA. Pyruvate + CoA + NAD+ <=> Acetyl-CoA + CO2 + NADH + H+ (R00209, EC 1.2.1.104). Catalysed by pyruvate dehydrogenase E1 component subunit alpha: pdhA; pyruvate dehydrogenase E1 component subunit beta: pdhB; dihydrolipoyl dehydrogenase: pdhD, lpdA; pyruvate dehydrogenase E2 component (dihydrolipoyllysine-residue acetyltransferase): pdhC. Alternatively: 2 Reduced ferredoxin + Acetyl-CoA + CO2 + 2 H+ <=> 2 Oxidized ferredoxin + Pyruvate + CoA (R01196, EC 1.2.7.11). Catalysed by 2-oxoglutarate/2-oxoacid ferredoxin oxidoreductase subunit alpha: RSAU_001172; 2-oxoglutarate/2-oxoacid ferredoxin oxidoreductase subunit beta: RSAU_001173.
(4) Enzyme N6-(dihydrolipoyl)lysine <=> Enzyme N6-(lipoyl)lysine. Reaction R07618 (pdhD, lpdA), as in step 6 of reaction sequence 2.

[Reaction sequence 40]
(1) Carbamoyl phosphate + L-Ornithine <=> L-Citrulline. Carbamoyl phosphate + L-Ornithine <=> Orthophosphate + L-Citrulline (R01398, EC 2.1.3.3). Catalysed by ornithine carbamoyltransferase: arcB1 (RSAU_001049).
(2) L-Citrulline + L-Aspartate <=> N-(L-Arginino)succinate. ATP + L-Citrulline + L-Aspartate <=> AMP + Diphosphate + N-(L-Arginino)succinate (R01954, EC 6.3.4.5). Catalysed by argininosuccinate synthase: argG (RSAU_000838).
(3) N-(L-Arginino)succinate <=> L-Arginine + Fumarate. N-(L-Arginino)succinate <=> Fumarate + L-Arginine (R01086, EC 4.3.2.1). Catalysed by argininosuccinate lyase: argH (RSAU_000837).

[Reaction sequence 41]
(1) L-Ornithine <=> D-Ornithine (R00672, EC 5.1.1.12). Catalysed by ornithine racemase: RSAU_002022.
(2) D-Ornithine + Citrate <=> N5-Citryl-D-ornithine. D-Ornithine + Citrate + ATP <=> N5-Citryl-D-ornithine + AMP + Diphosphate (R12353, EC 6.3.2.58). Catalysed by D-ornithine---citrate ligase: RSAU_002025.
(3) N5-Citryl-D-ornithine + Citrate <=> Staphyloferrin A. N5-Citryl-D-ornithine + Citrate + ATP <=> Staphyloferrin A + AMP + Diphosphate (R12354, EC 6.3.2.57). Catalysed by staphyloferrin A synthase: RSAU_002023.

[Reaction sequence 42]
(1) Octanoyl-[acp] <=> [Glycine cleavage system H]-N6-octanoyl-L-lysine. Octanoyl-[acp] + Glycine cleavage system H <=> [Glycine cleavage system H]-N6-octanoyl-L-lysine + Acyl-carrier protein (R12428, EC 2.3.1.181). Catalysed by lipoyl(octanoyl) transferase: RSAU_001399.
(2) [Glycine cleavage system H]-N6-octanoyl-L-lysine <=> Dihydrolipoylprotein. [Glycine cleavage system H]-N6-octanoyl-L-lysine + [Fe-S] cluster scaffold protein carrying a [4Fe-4S]2+ cluster + 2 S-Adenosyl-L-methionine + 2 Reduced [2Fe-2S] ferredoxin + 8 H+ <=> Dihydrolipoylprotein + [Fe-S] cluster scaffold protein + 2 Hydrogen sulfide + 4 Fe2+ + 2 L-Methionine + 2 5'-Deoxyadenosine + 2 Oxidized [2Fe-2S] ferredoxin (R12424, EC 2.8.1.8). Catalysed by lipoyl synthase: lipA (RSAU_000803).
(3) Dihydrolipoylprotein <=> Enzyme N6-(dihydrolipoyl)lysine. Dihydrolipoylprotein + Lipoyl-carrier protein E2 <=> Glycine cleavage system H + Enzyme N6-(dihydrolipoyl)lysine (R12432, EC 2.3.1.204). Catalysed by lipoyl-[GcvH]:protein N-lipoyltransferase: RSAU_000541.

[Reaction sequence 43]
(1) L-Histidine <=> D-Histidine (R12313, EC 5.1.1.24). Catalysed by histidine racemase: RSAU_002308.
(2) D-Histidine <=> (2S)-2-Amino-4-{[(1R)-1-carboxy-2-(1H-imidazol-4-yl)ethyl]amino}butanoate. S-Adenosyl-L-methionine + D-Histidine <=> (2S)-2-Amino-4-{[(1R)-1-carboxy-2-(1H-imidazol-4-yl)ethyl]amino}butanoate + 5'-Methylthioadenosine (R12341, EC 2.5.1.152). Catalysed by histidine 2-aminobutanoyltransferase: RSAU_002307.
(3) (2S)-2-Amino-4-{[(1R)-1-carboxy-2-(1H-imidazol-4-yl)ethyl]amino}butanoate <=> Staphylopine. Staphylopine + NADP+ + H2O <=> (2S)-2-Amino-4-{[(1R)-1-carboxy-2-(1H-imidazol-4-yl)ethyl]amino}butanoate + Pyruvate + NADPH + H+ (R12237, EC 1.5.1.52). Catalysed by staphylopine/pseudopaline/yersinopine dehydrogenase: RSAU_002306.

[Reaction sequence 44]
(1) L-Serine <=> O-Acetyl-L-serine. L-Serine + Acetyl-CoA <=> O-Acetyl-L-serine + CoA (R00586, EC 2.3.1.30). Catalysed by serine O-acetyltransferase: cysE (RSAU_000480).
(2) O-Acetyl-L-serine + Hydrogen sulfide <=> L-Cysteine. O-Acetyl-L-serine + Hydrogen sulfide <=> L-Cysteine + Acetate (R00897, EC 2.5.1.47). Catalysed by cysteine synthase: cysK (RSAU_000452).

[Reaction sequence 45]
(1) Acetyl-CoA <=> Acetyl phosphate. Acetyl-CoA + Orthophosphate <=> CoA + Acetyl phosphate (R00230, EC 2.3.1.8). Catalysed by phosphate acetyltransferase: pta (RSAU_000540).
(2) Acetyl phosphate <=> Acetate. ATP + Acetate <=> ADP + Acetyl phosphate (R00315, EC 2.7.2.1). Catalysed by acetate kinase: ackA (RSAU_001568).

[Reaction sequence 46]
(1) UDP-N-acetyl-alpha-D-glucosamine <=> UDP-N-acetyl-D-mannosamine (R00420, EC 5.1.3.14). Catalysed by UDP-N-acetylglucosamine 2-epimerase (non-hydrolysing): capP (RSAU_000118), mnaA (RSAU_001949).
(2) UDP-N-acetyl-D-mannosamine <=> UDP-N-acetyl-D-mannosaminouronate. UDP-N-acetyl-D-mannosamine + 2 NAD+ + H2O <=> UDP-N-acetyl-D-mannosaminouronate + 2 NADH + 2 H+ (R03317, EC 1.1.1.336). Catalysed by UDP-N-acetyl-D-mannosaminuronic acid dehydrogenase: capO (RSAU_000117).

[Reaction sequence 47 (genes listed for only part of it)]
(1) 5-Phospho-alpha-D-ribose 1-diphosphate <=> 1-(5-Phospho-D-ribosyl)-ATP. 1-(5-Phospho-D-ribosyl)-ATP + Diphosphate <=> ATP + 5-Phospho-alpha-D-ribose 1-diphosphate (R01071, EC 2.4.2.17). Catalysed by ATP phosphoribosyltransferase: hisG (RSAU_002524).
(2) 1-(5-Phospho-D-ribosyl)-ATP <=> Phosphoribosyl-AMP. 1-(5-Phospho-D-ribosyl)-ATP + H2O <=> Phosphoribosyl-AMP + Diphosphate (R04035, EC 3.6.1.31). Catalysed by phosphoribosyl-AMP cyclohydrolase / phosphoribosyl-ATP pyrophosphohydrolase: hisIE (RSAU_002517).
(3) Phosphoribosyl-AMP <=> 5-(5-Phospho-D-ribosylaminoformimino)-1-(5-phosphoribosyl)-imidazole-4-carboxamide. Phosphoribosyl-AMP + H2O <=> 5-(5-Phospho-D-ribosylaminoformimino)-1-(5-phosphoribosyl)-imidazole-4-carboxamide (R04037, EC 3.5.4.19). Catalysed by phosphoribosyl-AMP cyclohydrolase / phosphoribosyl-ATP pyrophosphohydrolase: hisIE.
(4) 5-(5-Phospho-D-ribosylaminoformimino)-1-(5-phosphoribosyl)-imidazole-4-carboxamide <=> N-(5'-Phospho-D-1'-ribulosylformimino)-5-amino-1-(5''-phospho-D-ribosyl)-4-imidazolecarboxamide (R04640, EC 5.3.1.16). Catalysed by phosphoribosylformimino-5-aminoimidazole carboxamide ribotide isomerase: hisA (RSAU_002519).
(5) N-(5'-Phospho-D-1'-ribulosylformimino)-5-amino-1-(5''-phospho-D-ribosyl)-4-imidazolecarboxamide <=> D-erythro-1-(Imidazol-4-yl)glycerol 3-phosphate. N-(5'-Phospho-D-1'-ribulosylformimino)-5-amino-1-(5''-phospho-D-ribosyl)-4-imidazolecarboxamide + L-Glutamine <=> D-erythro-1-(Imidazol-4-yl)glycerol 3-phosphate + 1-(5'-Phosphoribosyl)-5-amino-4-imidazolecarboxamide + L-Glutamate (R04558, EC 4.3.2.10). Catalysed by imidazole glycerol-phosphate synthase subunit HisF: hisF (RSAU_002518); imidazole glycerol-phosphate synthase subunit HisH: hisH (RSAU_002520).
(6) D-erythro-1-(Imidazol-4-yl)glycerol 3-phosphate <=> 3-(Imidazol-4-yl)-2-oxopropyl phosphate. D-erythro-1-(Imidazol-4-yl)glycerol 3-phosphate <=> 3-(Imidazol-4-yl)-2-oxopropyl phosphate + H2O (R03457, EC 4.2.1.19). Catalysed by imidazoleglycerol-phosphate dehydratase: hisB (RSAU_002521).
(7) 3-(Imidazol-4-yl)-2-oxopropyl phosphate <=> L-Histidinol phosphate. L-Histidinol phosphate + 2-Oxoglutarate <=> 3-(Imidazol-4-yl)-2-oxopropyl phosphate + L-Glutamate (R03243, EC 2.6.1.9). Catalysed by histidinol-phosphate aminotransferase: hisC2 (RSAU_000698), hisC1 (RSAU_002522).
(8) L-Histidinol phosphate <=> L-Histidinol. Reaction R03013. No gene is listed for this step.
(9) L-Histidinol <=> L-Histidinal. L-Histidinol + NAD+ <=> L-Histidinal + NADH + H+ (R03012, EC 1.1.1.23). Catalysed by histidinol dehydrogenase: hisD (RSAU_002523).
(10) L-Histidinal <=> L-Histidine. L-Histidinal + H2O + NAD+ <=> L-Histidine + NADH + H+ (R01163, EC 1.1.1.23). Catalysed by histidinol dehydrogenase: hisD.

[Reaction sequence 48 (genes listed for only part of it)]
(1) L-Glutamate <=> L-Glutamyl-tRNA(Glu). tRNA(Glu) + L-Glutamate + ATP <=> L-Glutamyl-tRNA(Glu) + Diphosphate + AMP (R05578, EC 6.1.1.24). Catalysed by nondiscriminating glutamyl-tRNA synthetase: gltX (RSAU_000479).
(2) L-Glutamyl-tRNA(Glu) <=> (S)-4-Amino-5-oxopentanoate. Reaction R04109 (hemA), as in step 1 of reaction sequence 12.
(3) (S)-4-Amino-5-oxopentanoate <=> 5-Aminolevulinate. Reaction R02272 (hemL, gsaB), as in step 2 of reaction sequence 12.
(4) 5-Aminolevulinate <=> Porphobilinogen. Reaction R00036 (hemB), as in step 3 of reaction sequence 12.
(5) Porphobilinogen <=> Hydroxymethylbilane. Reaction R00084 (hemC), as in step 4 of reaction sequence 12.
(6) Hydroxymethylbilane <=> Uroporphyrinogen III. Reaction R03165 (hemD), as in step 5 of reaction sequence 12.
(7) Uroporphyrinogen III <=> Coproporphyrinogen III. Reaction R03197 (hemE), as in step 6 of reaction sequence 12.
(8) Coproporphyrinogen III <=> Protoporphyrinogen IX. Reaction R03220 or R06895. No gene is listed for this step.
(9) Protoporphyrinogen IX <=> Protoporphyrin. Protoporphyrinogen IX + 3 Oxygen <=> Protoporphyrin + 3 Hydrogen peroxide (R03222, EC 1.3.3.4). Catalysed by protoporphyrinogen/coproporphyrinogen III oxidase: hemG.
(10) Protoporphyrin <=> Heme. Protoporphyrin + Fe2+ <=> Heme + 2 H+ (R00310, EC 4.98.1.1). Catalysed by protoporphyrin/coproporphyrin ferrochelatase: hemH.

[Reaction sequence 49 (genes listed for only part of it)]
(1) L-Aspartate <=> 4-Phospho-L-aspartate. Reaction R00480 (RSAU_001209, lysC), as in step 1 of reaction sequence 8.
(2) 4-Phospho-L-aspartate <=> L-Aspartate 4-semialdehyde. Reaction R02291 (asd), as in step 2 of reaction sequence 8.
(3) L-Aspartate 4-semialdehyde <=> (2S,4S)-4-Hydroxy-2,3,4,5-tetrahydrodipicolinate. L-Aspartate 4-semialdehyde + Pyruvate <=> (2S,4S)-4-Hydroxy-2,3,4,5-tetrahydrodipicolinate + H2O (R10147, EC 4.3.3.7). Catalysed by 4-hydroxy-tetrahydrodipicolinate synthase: dapA (RSAU_001274).
(4) (2S,4S)-4-Hydroxy-2,3,4,5-tetrahydrodipicolinate <=> 2,3,4,5-Tetrahydrodipicolinate. 2,3,4,5-Tetrahydrodipicolinate + NAD+ + H2O <=> (2S,4S)-4-Hydroxy-2,3,4,5-tetrahydrodipicolinate + NADH + H+ (R04198, EC 1.17.1.8). Catalysed by 4-hydroxy-tetrahydrodipicolinate reductase: dapB (RSAU_001275). Alternatively: 2,3,4,5-Tetrahydrodipicolinate + NADP+ + H2O <=> (2S,4S)-4-Hydroxy-2,3,4,5-tetrahydrodipicolinate + NADPH + H+ (R04199, EC 1.17.1.8). Catalysed by 4-hydroxy-tetrahydrodipicolinate reductase: dapB.
(5) 2,3,4,5-Tetrahydrodipicolinate <=> N-Acetyl-L-2-amino-6-oxopimelate. 2,3,4,5-Tetrahydrodipicolinate + Acetyl-CoA + H2O <=> N-Acetyl-L-2-amino-6-oxopimelate + CoA (R04364, EC 2.3.1.89). Catalysed by tetrahydrodipicolinate N-acetyltransferase: dapD (RSAU_001276).
(6) N-Acetyl-L-2-amino-6-oxopimelate <=> N6-Acetyl-LL-2,6-diaminoheptanedioate. N6-Acetyl-LL-2,6-diaminoheptanedioate + 2-Oxoglutarate <=> N-Acetyl-L-2-amino-6-oxopimelate + L-Glutamate (R04467, EC 2.6.1.-). Catalysed by aminotransferase: RSAU_000937.
(7) N6-Acetyl-LL-2,6-diaminoheptanedioate <=> LL-2,6-Diaminoheptanedioate. Reaction R02733. No gene is listed for this step.
(8) LL-2,6-Diaminoheptanedioate <=> meso-2,6-Diaminoheptanedioate. Reaction R02735. No gene is listed for this step.
(9) meso-2,6-Diaminoheptanedioate <=> L-Lysine. meso-2,6-Diaminoheptanedioate <=> L-Lysine + CO2 (R00451, EC 4.1.1.20). Catalysed by diaminopimelate decarboxylase: lysA (RSAU_001279).

[Reaction sequence 50 (genes listed for only part of it)]
(1) Malonyl-[acyl-carrier protein] <=> Malonyl-[acp] methyl ester. Reaction R09543. No gene is listed for this step.
(2) Malonyl-[acp] methyl ester <=> 3-Ketoglutaryl-[acp] methyl ester. Malonyl-[acp] methyl ester + Malonyl-[acyl-carrier protein] <=> 3-Ketoglutaryl-[acp] methyl ester + CO2 + Acyl-carrier protein (R10115, EC 2.3.1.179). Catalysed by 3-oxoacyl-[acyl-carrier-protein] synthase II: fabF.
(3) 3-Ketoglutaryl-[acp] methyl ester <=> 3-Hydroxyglutaryl-[acp] methyl ester. 3-Ketoglutaryl-[acp] methyl ester + NADPH + H+ <=> 3-Hydroxyglutaryl-[acp] methyl ester + NADP+ (R10116, EC 1.1.1.100). Catalysed by 3-oxoacyl-[acyl-carrier protein] reductase: fabG, RSAU_001163.
(4) 3-Hydroxyglutaryl-[acp] methyl ester <=> Enoylglutaryl-[acp] methyl ester. 3-Hydroxyglutaryl-[acp] methyl ester <=> Enoylglutaryl-[acp] methyl ester + H2O (R10117, EC 4.2.1.59). Catalysed by 3-hydroxyacyl-[acyl-carrier-protein] dehydratase: fabZ.
(5) Enoylglutaryl-[acp] methyl ester <=> Glutaryl-[acp] methyl ester. Enoylglutaryl-[acp] methyl ester + NADPH + H+ <=> Glutaryl-[acp] methyl ester + NADP+ (R10118, EC 1.3.1.10). Catalysed by enoyl-[acyl-carrier protein] reductase I: fabI.
(6) Glutaryl-[acp] methyl ester <=> 3-Ketopimeloyl-[acp] methyl ester. Glutaryl-[acp] methyl ester + Malonyl-[acyl-carrier protein] <=> 3-Ketopimeloyl-[acp] methyl ester + CO2 + Acyl-carrier protein (R10119, EC 2.3.1.179). Catalysed by 3-oxoacyl-[acyl-carrier-protein] synthase II: fabF.
(7) 3-Ketopimeloyl-[acp] methyl ester <=> 3-Hydroxypimeloyl-[acp] methyl ester. 3-Ketopimeloyl-[acp] methyl ester + NADPH + H+ <=> 3-Hydroxypimeloyl-[acp] methyl ester + NADP+ (R10120, EC 1.1.1.100). Catalysed by 3-oxoacyl-[acyl-carrier protein] reductase: fabG, RSAU_001163.
(8) 3-Hydroxypimeloyl-[acp] methyl ester <=> Enoylpimeloyl-[acp] methyl ester. 3-Hydroxypimeloyl-[acp] methyl ester <=> Enoylpimeloyl-[acp] methyl ester + H2O (R10121, EC 4.2.1.59). Catalysed by 3-hydroxyacyl-[acyl-carrier-protein] dehydratase: fabZ.
(9) Enoylpimeloyl-[acp] methyl ester <=> Pimeloyl-[acyl-carrier protein] methyl ester. Enoylpimeloyl-[acp] methyl ester + NADPH + H+ <=> Pimeloyl-[acyl-carrier protein] methyl ester + NADP+ (R10122, EC 1.3.1.10). Catalysed by enoyl-[acyl-carrier protein] reductase I: fabI.
(10) Pimeloyl-[acyl-carrier protein] methyl ester <=> Pimeloyl-[acyl-carrier protein]. Reaction R09725. No gene is listed for this step.

[Reaction sequence 51 (genes listed for only part of it)]
(1) L-Glutamyl-tRNA(Glu) <=> (S)-4-Amino-5-oxopentanoate. Reaction R04109 (hemA), as in step 1 of reaction sequence 12.
(2) (S)-4-Amino-5-oxopentanoate <=> 5-Aminolevulinate. Reaction R02272 (hemL, gsaB), as in step 2 of reaction sequence 12.
(3) 5-Aminolevulinate <=> Porphobilinogen. Reaction R00036 (hemB), as in step 3 of reaction sequence 12.
(4) Porphobilinogen <=> Hydroxymethylbilane. Reaction R00084 (hemC), as in step 4 of reaction sequence 12.
(5) Hydroxymethylbilane <=> Uroporphyrinogen III. Reaction R03165 (hemD), as in step 5 of reaction sequence 12.
(6) Uroporphyrinogen III <=> Precorrin 2. 2 S-Adenosyl-L-methionine + Uroporphyrinogen III <=> 2 S-Adenosyl-L-homocysteine + Precorrin 2 (R03194, EC 2.1.1.107). Catalysed by uroporphyrin-III C-methyltransferase: RSAU_002236.
(7) Precorrin 2 <=> Sirohydrochlorin. Precorrin 2 + NAD+ <=> Sirohydrochlorin + NADH + H+ (R03947, EC 1.3.1.76). Catalysed by precorrin-2 dehydrogenase: cysG (RSAU_002460).
(8) Sirohydrochlorin <=> Siroheme. Reaction R02864. No gene is listed for this step.

[Reaction sequence 52]
(1) L-Glutamine <=> Carbamoyl phosphate. 2 ATP + L-Glutamine + HCO3- + H2O <=> 2 ADP + Orthophosphate + L-Glutamate + Carbamoyl phosphate (R00575, EC 6.3.5.5). Catalysed by carbamoyl-phosphate synthase large subunit: pyrAB (RSAU_001086); carbamoyl-phosphate synthase small subunit: pyrAA (RSAU_001085).
(2) Carbamoyl phosphate <=> N-Carbamoyl-L-aspartate. Carbamoyl phosphate + L-Aspartate <=> Orthophosphate + N-Carbamoyl-L-aspartate (R01397, EC 2.1.3.2). Catalysed by aspartate carbamoyltransferase catalytic subunit: pyrB (RSAU_001083).
(3) N-Carbamoyl-L-aspartate <=> (S)-Dihydroorotate. (S)-Dihydroorotate + H2O <=> N-Carbamoyl-L-aspartate (R01993, EC 3.5.2.3). Catalysed by dihydroorotase: pyrC (RSAU_001084).
(4) (S)-Dihydroorotate <=> Orotate. (S)-Dihydroorotate + Fumarate <=> Orotate + Succinate (R01867, EC 1.3.98.1). Catalysed by dihydroorotate dehydrogenase (fumarate): pyrD (RSAU_002430).
(5) Orotate + 5-Phospho-alpha-D-ribose 1-diphosphate <=> Orotidine 5'-phosphate. Orotidine 5'-phosphate + Diphosphate <=> Orotate + 5-Phospho-alpha-D-ribose 1-diphosphate (R01870, EC 2.4.2.10). Catalysed by orotate phosphoribosyltransferase: pyrE (RSAU_001088).
(6) Orotidine 5'-phosphate <=> UMP. Orotidine 5'-phosphate <=> UMP + CO2 (R00965, EC 4.1.1.23). Catalysed by orotidine-5'-phosphate decarboxylase: pyrF (RSAU_001087).

[Reaction sequence 53 (genes listed for only part of it)]
(1) Acetyl-CoA <=> Acetoacetyl-CoA. 2 Acetyl-CoA <=> CoA + Acetoacetyl-CoA (R00238, EC 2.3.1.16, 2.3.1.9). Catalysed by acetyl-CoA C-acetyltransferase: RSAU_000299, vraB (RSAU_000529); acetyl-CoA acyltransferase: fadA (RSAU_000176).
(2) Acetoacetyl-CoA + Acetyl-CoA <=> (S)-3-Hydroxy-3-methylglutaryl-CoA. (S)-3-Hydroxy-3-methylglutaryl-CoA + CoA <=> Acetyl-CoA + H2O + Acetoacetyl-CoA (R01978, EC 2.3.3.10). Catalysed by hydroxymethylglutaryl-CoA synthase: mvaS (RSAU_002386).
(3) (S)-3-Hydroxy-3-methylglutaryl-CoA <=> (R)-Mevalonate. Reaction R02082. No gene is listed for this step.
(4) (R)-Mevalonate <=> (R)-5-Phosphomevalonate. ATP + (R)-Mevalonate <=> ADP + (R)-5-Phosphomevalonate (R02245, EC 2.7.1.36). Catalysed by mevalonate kinase: mvk (RSAU_000542).
(5) (R)-5-Phosphomevalonate <=> (R)-5-Diphosphomevalonate. ATP + (R)-5-Phosphomevalonate <=> ADP + (R)-5-Diphosphomevalonate (R03245, EC 2.7.4.2). Catalysed by phosphomevalonate kinase: mvaK2 (RSAU_000544).
(6) (R)-5-Diphosphomevalonate <=> Isopentenyl diphosphate. ATP + (R)-5-Diphosphomevalonate <=> ADP + Orthophosphate + Isopentenyl diphosphate + CO2 (R01121, EC 4.1.1.33). Catalysed by diphosphomevalonate decarboxylase: mvaD (RSAU_000543).
(7) Isopentenyl diphosphate <=> Dimethylallyl diphosphate (R01123, EC 5.3.3.2). Catalysed by isopentenyl-diphosphate Delta-isomerase: fni (RSAU_002180).

[Reaction sequence 54 (genes listed for only part of it)]
(1) L-Methionine <=> S-Adenosyl-L-methionine. Orthophosphate + Diphosphate + S-Adenosyl-L-methionine <=> ATP + L-Methionine + H2O (R00177, EC 2.5.1.6). Catalysed by S-adenosylmethionine synthetase: metK (RSAU_001643).
(2) S-Adenosyl-L-methionine <=> S-Adenosyl-L-homocysteine. Reaction R10404. No gene is listed for this step.
(3) S-Adenosyl-L-homocysteine <=> S-Ribosyl-L-homocysteine. S-Adenosyl-L-homocysteine + H2O <=> S-Ribosyl-L-homocysteine + Adenine (R00194, EC 3.2.2.9). Catalysed by adenosylhomocysteine nucleosidase: mtnN (RSAU_001463).
(4) S-Ribosyl-L-homocysteine <=> L-Homocysteine. S-Ribosyl-L-homocysteine <=> (S)-4,5-Dihydroxypentane-2,3-dione + L-Homocysteine (R01291, EC 4.4.1.21). Catalysed by S-ribosylhomocysteine lyase: luxS (RSAU_001972).
(5) L-Homocysteine <=> L-Cystathionine. O-Acetyl-L-serine + L-Homocysteine <=> L-Cystathionine + Acetate (R10305, EC 2.5.1.134). Catalysed by cystathionine beta-synthase (O-acetyl-L-serine): cysM (RSAU_000392).
(6) L-Cystathionine <=> L-Cysteine. L-Cystathionine + H2O <=> L-Cysteine + Ammonia + 2-Oxobutanoate (R01001, EC 4.4.1.1). Catalysed by cystathionine gamma-lyase / homocysteine desulfhydrase: RSAU_000393.

[Reaction sequence 55 (genes listed for only part of it)]
(1) UDP <=> dUDP. Reaction R02018 (nrdE, nrdF), as in step 7 of reaction sequence 13.
(2) dUDP <=> dUTP. Reaction R02331 (ndk), as in step 8 of reaction sequence 13.
(3) dUTP <=> dUMP. Reaction R02100. No gene is listed for this step.
(4) dUMP <=> dTMP. dUMP + 5,10-Methylenetetrahydrofolate <=> Dihydrofolate + dTMP (R02101, EC 2.1.1.45). Catalysed by thymidylate synthase: thyA (RSAU_001306).
(5) dTMP <=> dTDP. ATP + dTMP <=> ADP + dTDP (R02094, EC 2.7.4.9). Catalysed by dTMP kinase: tmk (RSAU_000419).
(6) dTDP <=> dTTP. ATP + dTDP <=> ADP + dTTP (R02093, EC 2.7.4.6). Catalysed by nucleoside-diphosphate kinase: ndk.

[Reaction sequence 56 (genes listed for only part of it)]
(1) Oxaloacetate + Propanoyl-CoA <=> 2-Methylcitrate. 2-Methylcitrate + CoA <=> Propanoyl-CoA + Oxaloacetate + H2O (R00931, EC 2.3.3.5). Catalysed by 2-methylcitrate synthase: RSAU_001553.
(2) 2-Methylcitrate <=> 2-Methyl-trans-aconitate. Reaction R11263. No gene is listed for this step.
(3) 2-Methyl-trans-aconitate <=> (Z)-But-2-ene-1,2,3-tricarboxylate. Reaction R11264. No gene is listed for this step.
(4) (Z)-But-2-ene-1,2,3-tricarboxylate <=> (2S,3R)-3-Hydroxybutane-1,2,3-tricarboxylate. (2S,3R)-3-Hydroxybutane-1,2,3-tricarboxylate <=> (Z)-But-2-ene-1,2,3-tricarboxylate + H2O (R04425, EC 4.2.1.99). Catalysed by aconitate hydratase A / 2-methylisocitrate dehydratase: citB.
(5) (2S,3R)-3-Hydroxybutane-1,2,3-tricarboxylate <=> Succinate. Reaction R00409. No gene is listed for this step.
(6) Succinate <=> Fumarate. Reaction R02164 (sdhA, sdhB, sdhC), as in step 8 of reaction sequence 2.
(7) Fumarate <=> (S)-Malate. Reaction R01082 (fumC), as in step 9 of reaction sequence 2.
(8) (S)-Malate <=> Oxaloacetate. Reaction R00361 (mqo1, mqo2), as in step 10 of reaction sequence 2.

[Reaction sequence 57 (genes listed for only part of it)]
(1) L-Glutamate <=> N-Acetyl-L-glutamate. Acetyl-CoA + L-Glutamate <=> CoA + N-Acetyl-L-glutamate (R00259, EC 2.3.1.1). Catalysed by glutamate N-acetyltransferase / amino-acid N-acetyltransferase: argJ (RSAU_000134).
(2) N-Acetyl-L-glutamate <=> N-Acetyl-L-glutamate 5-phosphate. ATP + N-Acetyl-L-glutamate <=> ADP + N-Acetyl-L-glutamate 5-phosphate (R02649, EC 2.7.2.8). Catalysed by acetylglutamate kinase: argB (RSAU_000133).
(3) N-Acetyl-L-glutamate 5-phosphate <=> N-Acetyl-L-glutamate 5-semialdehyde. N-Acetyl-L-glutamate 5-semialdehyde + Orthophosphate + NADP+ <=> N-Acetyl-L-glutamate 5-phosphate + NADPH + H+ (R03443, EC 1.2.1.38). Catalysed by N-acetyl-gamma-glutamyl-phosphate reductase: argC1 (RSAU_000135).
(4) N-Acetyl-L-glutamate 5-semialdehyde <=> N-Acetylornithine. Reaction R02283. No gene is listed for this step.
(5) N-Acetylornithine <=> L-Ornithine. N-Acetylornithine + L-Glutamate <=> L-Ornithine + N-Acetyl-L-glutamate (R02282, EC 2.3.1.35). Catalysed by glutamate N-acetyltransferase / amino-acid N-acetyltransferase: argJ.

[Reaction sequence 58]
(1) Chorismate <=> Prephenate (R01715, EC 5.4.99.5). Catalysed by chorismate mutase: RSAU_001504; 3-deoxy-7-phosphoheptulonate synthase / chorismate mutase: aroA2.
(2) Prephenate <=> Phenylpyruvate. Prephenate <=> Phenylpyruvate + H2O + CO2 (R01373, EC 4.2.1.51). Catalysed by prephenate dehydratase: pheA (RSAU_001802).
(3) Phenylpyruvate <=> L-Phenylalanine. L-Phenylalanine + 2-Oxoglutarate <=> Phenylpyruvate + L-Glutamate (R00694, EC 2.6.1.9). Catalysed by histidinol-phosphate aminotransferase: hisC2, hisC1.

[Reaction sequence 59]
(1) Chorismate <=> Prephenate. Reaction R01715 (RSAU_001504, aroA2), as in step 1 of reaction sequence 58.
(2) Prephenate <=> 3-(4-Hydroxyphenyl)pyruvate. Prephenate + NAD+ <=> 3-(4-Hydroxyphenyl)pyruvate + CO2 + NADH + H+ (R01728, EC 1.3.1.12). Catalysed by prephenate dehydrogenase: tyrA (RSAU_001246).
(3) 3-(4-Hydroxyphenyl)pyruvate <=> L-Tyrosine. L-Tyrosine + 2-Oxoglutarate <=> 3-(4-Hydroxyphenyl)pyruvate + L-Glutamate (R00734, EC 2.6.1.9). Catalysed by histidinol-phosphate aminotransferase: hisC2, hisC1.

[Reaction sequence 60 (genes listed for only part of it)]
(1) Pyruvate <=> (R)-2-Methylmalate. Reaction R07399. No gene is listed for this step.
(2) (R)-2-Methylmalate <=> 2-Methylmaleate. (R)-2-Methylmalate <=> 2-Methylmaleate + H2O (R03896, EC 4.2.1.35). Catalysed by 3-isopropylmalate/(R)-2-methylmalate dehydratase large subunit: leuC; 3-isopropylmalate/(R)-2-methylmalate dehydratase small subunit: leuD.
(3) 2-Methylmaleate <=> D-erythro-3-Methylmalate. 2-Methylmaleate + H2O <=> D-erythro-3-Methylmalate (R03898, EC 4.2.1.35). Catalysed by 3-isopropylmalate/(R)-2-methylmalate dehydratase large subunit: leuC; 3-isopropylmalate/(R)-2-methylmalate dehydratase small subunit: leuD.
(4) D-erythro-3-Methylmalate <=> 2-Oxobutanoate. 2-Oxobutanoate + CO2 + NADH + H+ <=> D-erythro-3-Methylmalate + NAD+ (R00994, EC 1.1.1.85). Catalysed by 3-isopropylmalate dehydrogenase: leuB.

The pathway described above: Metabolic pathways - Staphylococcus aureus subsp. aureus 6850 (MSSA)
KEGG pathway saue01100
